Skeletal Muscle ['T3(81438)'] (ACabbia/tissueModels-distance): Cysteine Metabolism
Organism: an organism or community that the file does not name
16 reactions and 12 genes.
The model file names no subsystems; reactions are grouped by the subsystem or pathway that their identifiers have in BiGG, VMH, KEGG or MetaCyc, so a group may be only a fragment of its pathway.

- 3-sulfino-L-alanine(1-) + 2-oxoglutarate(2-) + H+ => 3-sulfinylpyruvic acid + L-glutamate(1-) in the cytoplasm. 3-sulfino-alanine transaminase (irreversible) (EC 2.6.1.1), encoded by HGNC:4432.
- 3-sulfinylpyruvic acid + H2O => H+ + pyruvate + hydrogensulfite in the cytoplasm. 3-sulfinopyruvate hydrolase (spotaneous reaction) (EC 3.13.1), no gene assigned.
- H+ + 3-mercaptopyruvate + hydrogensulfite => hydroxidodioxidosulfidosulfate(1-) + pyruvate in the cytoplasm. 3-Mercaptopyruvate:cyanide sulfurtransferase Cysteine metabolism EC:2.8.1.2, encoded by HGNC:12388 or HGNC:7223.
- 2 ferricytochrome c [mitochondrion] + H2O [cytoplasm] + hydrogensulfite [cytoplasm] => 2 ferrocytochrome c [mitochondrion] + 2 H+ [cytoplasm] + sulfate [cytoplasm]. sulfite oxidase (EC 1.8.2.1), encoded by HGNC:11460.
- 2-oxoglutarate(2-) + L-cysteine <=> L-glutamate(1-) + 3-mercaptopyruvate in the cytoplasm. cysteine transaminase (EC 2.6.1.1, 2.6.1.3), encoded by HGNC:4432.
- L-cysteate(1-) + 2-oxoglutarate(2-) <=> 3-sulfonatopyruvate(2-) + L-glutamate(1-) in the cytoplasm. L-Cysteate:2-oxoglutarate aminotransferase (EC 2.6.1.1), encoded by HGNC:4432.
- NAD(1-) + (S)-3-sulfonatolactate(2-) <=> 3-sulfonatopyruvate(2-) + H+ + NADH(2-) in the cytoplasm. L-sulfolactate dehydrogenase (NAD+) (EC 1.1.1.310), encoded by HGNC:17836 or HGNC:6970.
- hydrogen cyanide + 3-mercaptopyruvate => H+ + pyruvate + thiocyanate in the cytoplasm. 3-mercaptopyruvate sulfurtransferase (EC 2.8.1.2), encoded by HGNC:7223.
- 3-sulfino-L-alanine(1-) + 2-oxoglutarate(2-) + H+ => 3-sulfinylpyruvic acid + L-glutamate(1-) in the mitochondrion. 3-sulfino-alanine transaminase (irreversible), mitochondrial (EC 2.6.1.1), encoded by HGNC:4433.
- 3-sulfinylpyruvic acid + H2O => H+ + pyruvate + hydrogensulfite in the mitochondrion. 3-sulfinopyruvate hydrolase (spotaneous reaction), mitochondrial (EC 3.13.1), no gene assigned.
- 2-oxoglutarate(2-) + L-cysteine <=> L-glutamate(1-) + 3-mercaptopyruvate in the mitochondrion. cysteine transaminase (mitochondrial) (EC 2.6.1.1, 2.6.1.3), encoded by HGNC:4433.
- L-cysteate(1-) + 2-oxoglutarate(2-) <=> 3-sulfonatopyruvate(2-) + L-glutamate(1-) in the mitochondrion. L-Cysteate:2-oxoglutarate aminotransferase, mitochondrial (EC 2.6.1.1), encoded by HGNC:4433.
- NAD(1-) + (S)-3-sulfonatolactate(2-) <=> 3-sulfonatopyruvate(2-) + H+ + NADH(2-) in the mitochondrion. L-sulfolactate dehydrogenase (NAD+), mitochondrial (EC 1.1.1.310), encoded by HGNC:6971.
- 5'-adenylyl sulfate(2-) + ATP(4-) => ADP(3-) + H+ + 3'-phosphonato-5'-adenylyl sulfate(4-) in the cytoplasm. adenylyl-sulfate kinase (EC 2.7.1.25), encoded by HGNC:8603 or HGNC:8604.
- L-cysteinylglycine + H2O => L-cysteine + glycine in the cytoplasm. alanyl aminopeptidase (cys-gly) (EC 3.4.11.1, 3.4.11.2, 3.4.11.23), encoded by HGNC:500.
- H2O + adenosine 3',5'-bismonophosphate(4-) => AMP(2-) + phosphate in the cytoplasm. 3,5-bisphosphate nucleotidase (EC 3.1.3.7, 3.1.3.97), encoded by HGNC:1096.